Organism: Mus musculus
Category: Metabolic
Propagated by homology from PW020459

## Summary
A triglyceride (TG, triacylglycerol, TAG, or triacylglyceride) is an ester derived from glycerol and three fatty acids. Triglycerides are the main constituents of body fat in humans and other animals, as well as vegetable fat. They are also present in the blood to enable the bidirectional transference of adipose fat and blood glucose from the liver, and are a major component of human skin oils. (Wikipedia) De novo biosynthesis of triglycerides is also known as the phosphatidic acid pathway, and it is mainly associated with the liver and adipose tissue. All membrane-localized enzymes are coloured dark green in the image. First, dihydroxyacetone phosphate (or glycerone phosphate) from glycolysis is used by the cytosolic enzyme glycerol-3-phosphate dehydrogenase [NAD(+)] to synthesize sn-glycerol 3-phosphate. Second, the mitochondrial outer membrane enzyme glycerol-3-phosphate acyltransferase esterifies an acyl-group to the sn-1 position of sn-glycerol 3-phosphate to form 1-acyl-sn-glycerol 3-phosphate (lysophosphatidic acid or LPA). The next three steps are localized to the endoplasmic reticulum membrane. The enzyme 1-acyl-sn-glycerol-3-phosphate acyltransferase converts LPA into phosphatidic acid (1,2-diacyl-sn-glycerol 3-phosphate) by esterifying an acyl-group to the sn-2 position of the glycerol backbone. Next, magnesium-dependent phosphatidate phosphatase catalyzes the conversion of phosphatidic acid into diacylglycerol. Last, the enzyme diacylglycerol O-acyltransferase synthesizes triacylglycerol from diacylglycerol and a fatty acyl-CoA.

## Reactions among these elements
1. Dihydroxyacetone phosphate + NADH => Glycerol 3-phosphate + NAD; catalysed by Glycerol-3-phosphate dehydrogenase [NAD(+)], cytoplasmic (Gpd1)
2. Docosanoyl-CoA + Glycerol 3-phosphate => Coenzyme A + LysoPA(22:0/0:0); catalysed by Glycerol-3-phosphate acyltransferase (Gpam)
3. LysoPA(22:0/0:0) + Eicosanoyl-CoA => Coenzyme A + PA(22:0/20:0); catalysed by 1-Acyl-sn-glycerol-3-phosphate acyltransferase
4. PA(22:0/20:0) + Water => DG(22:0/20:0/0:0) + Phosphate; catalysed by Phosphatidate phosphatase
5. DG(22:0/20:0/0:0) + Eicosatetraenoyl-CoA => TG(22:0/20:0/20:4(8Z,11Z,14Z,17Z)) + Coenzyme A; catalysed by Diacylglycerol O-acyltransferase

## Proteins
Glycerol-3-phosphate dehydrogenase [NAD(+)], cytoplasmic (Gpd1, P13707)

## Metabolites
Coenzyme A; DG(22:0/20:0/0:0); Dihydroxyacetone phosphate; Docosanoyl-CoA; Eicosanoyl-CoA; Eicosatetraenoyl-CoA; Glycerol 3-phosphate; Hydrogen Ion; LysoPA(22:0/0:0); NAD; NADH; PA(22:0/20:0); Phosphate; TG(22:0/20:0/20:4(8Z,11Z,14Z,17Z)); Water

Pathway: De Novo Triacylglycerol Biosynthesis TG(22:0/20:0/20:4(8Z,11Z,14Z,17Z)) (PW135654)